Vibrio parahaemolyticus RIMD 2210633 SEED model (ModelSEED/ProjectNotebooks): Inositol catabolism
Organism: Vibrio parahaemolyticus RIMD 2210633
3 reactions and 3 genes.

- H2O + Inositol 3-phosphate -> Phosphate + H+ + L-Inositol in the cytosol. 1D-myo-Inositol 3-phosphate phosphahydrolase (EC 3.1.3.25), encoded by peg.593.
- NAD + CoA + 3-Oxopropanoate <-> NADH + CO2 + Acetyl-CoA in the cytosol. 3-Oxopropanoate:NAD+ oxidoreductase (decarboxylating, (EC 1.2.1.18), encoded by (peg.3701) or (peg.4202).
- H2O + Inositol 4-phosphate -> Phosphate + H+ + L-Inositol in the cytosol. myo-Inositol 4-phosphate phosphahydrolase (EC 3.1.3.25), encoded by peg.593.

Genes: peg.593, peg.3701, peg.4202